Carbon fixation in photosynthetic organisms in Segniliparus rotundus DSM 44985
Subsystem of 640132.3 (emmamglass/ProbioticsAndWomensHealth), a genome-scale metabolic model of Segniliparus rotundus DSM 44985. It holds 3 reactions and 3 genes.
The model file names no subsystems; reactions are grouped by the subsystem or pathway that their identifiers have in BiGG, VMH, KEGG or MetaCyc, so a group may be only a fragment of its pathway.
The model names genes by KEGG entries, such as srt:Srot_0467. These are probably homologs, not this organism's own genes.

- D-fructose-6-phosphate + Glyceraldehyde3-phosphate <=> D-Xylulose5-phosphate + D-Erythrose4-phosphate in the cytosol. Transketolase, Putative (EC 2.2.1.1), encoded by srt:Srot_0467.
- Glycerone-phosphate + D-Erythrose4-phosphate <=> Sedoheptulose 1,7-bisphosphate in the cytosol. Sedoheptulose 1,7-Bisphosphate D-Glyceraldehyde-3-Phosphate-Lyase (EC 4.1.2.-, 4.1.2.13), encoded by srt:Srot_1615.
- 6-O-phosphonato-beta-D-fructofuranose + Phosphate => Acetylphosphate + H2O + D-Erythrose4-phosphate in the cytosol. D-fructose-6-phosphate D-erythrose-4-phosphate-lyase (adding phosphate, acetyl-phosphate-forming) (EC 4.1.2.22), encoded by srt:Srot_2370.